One subsystem of AGORA2 Escherichia coli P0302308 2, a genome-scale metabolic model of Escherichia coli P0302308 2, version 2.01: 18 reactions and 16 genes.

1. L-aspartate oxidase, EC 1.4.3.16
   L-aspartate + H2O + O2 → Hydrogen peroxide + Ammonium + Oxaloacetate  (cytosol)
   Genes: ECP03023082_RS14265

2. L-aspartate oxidase, EC 1.4.3.16
   L-aspartate + Fumarate → H+ + Iminoaspartate + Succinate  (cytosol)

3. quinolinate synthase, EC 4.1.99.-
   Dihydroxyacetone phosphate + Iminoaspartate → 2 H2O + phosphate + quinolinate(2-)  (cytosol)
   Genes: 1116154.3.840.peg

4. Nicotinate-Nucleotide Diphosphorylase (Carboxylating), EC 2.4.2.19
   2 H+ + 5-Phospho-alpha-D-ribose 1-diphosphate + quinolinate(2-) → CO2 + Nicotinate D-ribonucleotide + Diphosphate  (cytosol)
   Genes: 1116154.3.106.peg

5. Nicotinate-Nucleotide Adenylyltransferase, EC 2.7.7.1, 2.7.7.18
   ATP + H+ + Nicotinate D-ribonucleotide → Deamino-NAD+ + Diphosphate  (cytosol)
   Genes: 1116154.3.736_4.peg

6. NAD synthase (nh3), EC 6.3.1.5, 6.3.5.1
   ATP + Deamino-NAD+ + Ammonium → AMP + H+ + NAD+ + Diphosphate  (cytosol)
   Genes: 1116154.3.1705.peg

7. Nicotinate-nucleotide dimethylbenzimidazole phosphoribosyltransferase, EC 2.4.2.21
   5,6-Dimethylbenzimidazole + Nicotinate D-ribonucleotide → N1-(5-Phospho-alpha-D-ribosyl)-5,6-dimethylbenzimidazole + H+ + Nicotinate  (cytosol)
   Genes: ECP03023082_RS11150

8. NAPRTase, EC 2.4.2.11
   H+ + Nicotinate + 5-Phospho-alpha-D-ribose 1-diphosphate → Nicotinate D-ribonucleotide + Diphosphate  (cytosol)
   Genes: ECP03023082_RS05870

9. Nicotinate D-Ribonucleotide Phosphohydrolase, EC 3.1.3.-, 3.1.3.5
   H2O + Nicotinate D-ribonucleotide → Nicotinate D-ribonucleoside + phosphate  (cytosol)
   Genes: ECP03023082_RS02370

10. nucleotide phosphatase, EC 2.4.2.1
   H+ + Nicotinate + alpha-D-Ribose 1-phosphate ⇌ Nicotinate D-ribonucleoside + phosphate  (cytosol)
   Genes: ECP03023082_RS24455

11. L-aspartate oxidase, EC 1.4.3.16
   L-aspartate + O2 → Hydrogen peroxide + H+ + Iminoaspartate  (cytosol)
   Genes: 1116154.3.2852.peg

12. NAD Kinase, EC 2.7.1.23
   ATP + NAD+ → ADP + H+ + NADP+  (cytosol)
   Genes: ECP03023082_RS14475

13. NAD kinase (dTTP), EC 2.7.1.23
   dTTP + NAD+ → dTDP + H+ + NADP+  (cytosol)
   Genes: ECP03023082_RS14475

14. nicotinamide-nucleotide adenylyltransferase, EC 2.7.7.1, 2.7.7.18
   ATP + H+ + NMN → NAD+ + Diphosphate  (cytosol)
   Genes: ECP03023082_RS24485

15. NMN phosphatase, EC 3.1.3.2
   ADP + H+ + NMN → ATP + N-Ribosylnicotinamide  (cytosol)
   Genes: ECP03023082_RS24485

16. Purine-Nucleoside Phosphorylase, EC 2.4.2.-, 2.4.2.1
   phosphate + N-Ribosylnicotinamide ⇌ H+ + Nicotinamide + alpha-D-Ribose 1-phosphate  (cytosol)
   Genes: ECP03023082_RS24455

17. nicotinamidase, EC 3.5.1.19
   H2O + Nicotinamide → Nicotinate + Ammonium  (cytosol)
   Genes: ECP03023082_RS08420

18. NAD(P) transhydrogenase (B-specific), EC 1.6.1.1
   NAD+ + NADPH ⇌ NADH + NADP+  (cytosol)
   Genes: ECP03023082_RS22020 or ECP03023082_RS09445 or ECP03023082_RS09440

Subsystem: NAD metabolism